One subsystem of Path2Models BMID000000140803, a genome-scale metabolic model of Saprospira grandis (strain Lewin): 1 reaction and 2 genes.
The model assigns no subsystems; reactions are grouped by the KEGG pathway of their KEGG reaction, so a group may be only a fragment of its pathway. Arrows are two-way because the pipeline did not curate directions.

- H2O + dTDP-4-dehydro-6-deoxy-alpha-D-glucose <=> dTDP-alpha-D-glucose in the intracellular. dTDPglucose 4,6-hydro-lyase (EC 4.2.1.46), encoded by SGRA_1725 or SGRA_1726.

Genes: SGRA_1725, SGRA_1726

Subsystem: Biosynthesis of vancomycin group antibiotics